One subsystem of Cecum.out.p_ctg.gfa.seq.fa.len.circular.fa.152 (ParkinsonLab/ChickenGIT_modeling), a genome-scale metabolic model of an organism or community that the file does not name: 10 reactions and 2 genes.

reaction | equation | compartment | EC | gene rule | PMID
4-Hydroxybenzaldehyde:NADP+ oxidoreductase | H2O + NADP + p-Hydroxybenzaldehyde <=> 2 H+ + NADPH + 4-Hydroxybenzoate | cytosol | 1.2.1.7 | Cecum_out_p_ctg_gfa_seq_fa_len_circular__356682_357965 | -
benzaldehyde:NADP+ oxidoreductase | H2O + NADP + Benzaldehyde <=> 2 H+ + NADPH + Benzoate | cytosol | 1.2.1.7 | Cecum_out_p_ctg_gfa_seq_fa_len_circular__356682_357965 | -
Phenylethylalcohol:NAD+ oxidoreductase | NAD + 2-phenylethanol <=> H+ + NADH + alpha-Tolualdehyde | cytosol | 1.1.1.1 | Cecum_out_p_ctg_gfa_seq_fa_len_circular__583896_581326 | -
4-Hydroxyphenylethanol:NAD+ oxidoreductase | NAD + Tyrosol <=> H+ + NADH + 4-Hydroxyphenylacetaldehyde | cytosol | 1.1.1.1 | Cecum_out_p_ctg_gfa_seq_fa_len_circular__583896_581326 | -
p-Methylbenzaldehyde:NADP+ oxidoreductase | H2O + NADP + p-Tolualdehyde <=> 2 H+ + NADPH + Toluate | cytosol | 1.2.1.7 | Cecum_out_p_ctg_gfa_seq_fa_len_circular__356682_357965 | -
Benzaldehyde dehydrogenase | H2O + NAD + p-Tolualdehyde <=> 2 H+ + NADH + Toluate | cytosol | 1.2.1.7 | Cecum_out_p_ctg_gfa_seq_fa_len_circular__356682_357965 | -
rxn03934 | H2O + NADP + o-Tolualdehyde <=> 2 H+ + NADPH + o-Toluate | cytosol | 1.2.1.7 | Cecum_out_p_ctg_gfa_seq_fa_len_circular__356682_357965 | -
rxn03935 | H2O + NADP + m-Tolualdehyde <=> 2 H+ + NADPH + m-toluate | cytosol | 1.2.1.7 | Cecum_out_p_ctg_gfa_seq_fa_len_circular__356682_357965 | -
Benzaldehyde dehydrogenase | H2O + NAD + m-Tolualdehyde <=> 2 H+ + NADH + m-toluate | cytosol | 1.2.1.7 | Cecum_out_p_ctg_gfa_seq_fa_len_circular__356682_357965 | -
3-hydroxybenzaldehyde:NADP+ oxidoreductase | H2O + NADP + 3-Hydroxybenzaldehyde <=> 2 H+ + NADPH + 3-Hydroxybenzoate | cytosol | 1.2.1.7 | Cecum_out_p_ctg_gfa_seq_fa_len_circular__356682_357965 | -

Subsystem: m-cresol degradation